A KEGG organism pathway
Organism: Yersinia rohdei (Prokaryotes > Bacteria > Enterobacteria > Yersinia)
Derived from the reference map by orthology, which does not show that the pathway is active here.

[Reaction sequence 1]
1. Sulfate => Adenylyl sulfate. ATP + Sulfate <=> Diphosphate + Adenylyl sulfate (R00529, EC 2.7.7.4). Catalysed by sulfate adenylyltransferase subunit 1: cysN (CH64_3376); sulfate adenylyltransferase subunit 2: cysD (CH64_3375).
2. Adenylyl sulfate => 3'-Phosphoadenylyl sulfate. ATP + Adenylyl sulfate <=> ADP + 3'-Phosphoadenylyl sulfate (R00509, EC 2.7.1.25). Catalysed by adenylylsulfate kinase: cysC (CH64_3377).
3. 3'-Phosphoadenylyl sulfate => Sulfite. Thioredoxin + 3'-Phosphoadenylyl sulfate <=> Thioredoxin disulfide + Sulfite + Adenosine 3',5'-bisphosphate (R02021, EC 1.8.4.8). Catalysed by phosphoadenosine phosphosulfate reductase: cysH (CH64_3372).
4. Sulfite => Hydrogen sulfide. Hydrogen sulfide + 3 NADP+ + 3 H2O <=> Sulfite + 3 NADPH + 3 H+ (R00858, EC 1.8.1.2). Catalysed by sulfite reductase (NADPH) flavoprotein alpha-component: CH64_3370; sulfite reductase (NADPH) hemoprotein beta-component: cysI (CH64_3371).

[Further reactions]
Hydrogen sulfide => L-Cysteine. O-Acetyl-L-serine + Hydrogen sulfide <=> L-Cysteine + Acetate (R00897, EC 2.5.1.47). Catalysed by cysteine synthase: cysK (CH64_1358), CH64_3588.
Links Tetrathionate and Thiosulfate. Tetrathionate + 2 e- <=> 2 Thiosulfate (R10150). Catalysed by tetrathionate reductase subunit A: CH64_951; tetrathionate reductase subunit B: CH64_953; tetrathionate reductase subunit C: CH64_952.

The pathway described above: Sulfur cycle - Yersinia rohdei
KEGG pathway yro01320
Class: Pathway map

[Modules complete in this genome]
Cysteine biosynthesis, serine => cysteine (M00021)
Assimilatory sulfate reduction, sulfate => H2S (M00176)
